One subsystem of Bordetella_SEED_model (cristalzucsd/Achromobacter_xylosoxidans), a genome-scale metabolic model of Achromobacter: 7 reactions and 34 genes.
The model file names no subsystems; reactions are grouped by the subsystem or pathway that their identifiers have in BiGG, VMH, KEGG or MetaCyc, so a group may be only a fragment of its pathway.

1. S 3 Hydroxybutanoyl CoA NAD plus oxidoreductase, EC 1.1.1.211, 1.1.1.35
   NAD + (S)-3-Hydroxybutyryl-CoA <=> H+ + NADH + Acetoacetyl-CoA  (cytosol_0)
   Genes: ((fig or 222.273.peg.467 or fig or 222.273.peg.3516 or fig or 222.273.peg.3992 or fig or 222.273.peg.4706 or fig or 222.273.peg.2393 or fig or 222.273.peg.4368) and unknown gene) or (fig or 222.273.peg.3516 or fig or 222.273.peg.467 or fig or 222.273.peg.4368 or fig or 222.273.peg.4706 or fig or 222.273.peg.3992 or fig or 222.273.peg.2393)
   Note: PROTEIN_ASSOCIATION:(((fig|222.273.peg.467 or fig|222.273.peg.3516 or fig|222.273.peg.3992 or fig|222.273.peg.4706 or fig|222.273.peg.2393 or fig|222.273.peg.4368) and Unknown) or (fig|222.273.peg.3516 or fig|222.273.peg.467 or fig|222.273.peg.4368 or fig|222.273.peg.4706 or fig|222.273.peg.3992 or fig|222.273.peg.2393))

2. Acetyl CoA acetyl CoA C acetyltransferase, EC 2.3.1.9
   2 Acetyl-CoA <=> CoA + Acetoacetyl-CoA  (cytosol_0)
   Genes: (fig or 222.273.peg.4142 or fig or 222.273.peg.4367 or fig or 222.273.peg.2440 or fig or 222.273.peg.3850 or fig or 222.273.peg.4657 or fig or 222.273.peg.125 or fig or 222.273.peg.4149 or fig or 222.273.peg.3517) or (fig or 222.273.peg.4367 or fig or 222.273.peg.4657 or fig or 222.273.peg.4149 or fig or 222.273.peg.3978 or fig or 222.273.peg.3517 or fig or 222.273.peg.3850)
   Note: PROTEIN_ASSOCIATION:((fig|222.273.peg.4142 or fig|222.273.peg.4367 or fig|222.273.peg.2440 or fig|222.273.peg.3850 or fig|222.273.peg.4657 or fig|222.273.peg.125 or fig|222.273.peg.4149 or fig|222.273.peg.3517) or (fig|222.273.peg.4367 or fig|222.273.peg.4657 or fig|222.273.peg.4149 or fig|222.273.peg.3978 or fig|222.273.peg.3517 or fig|222.273.peg.3850))

3. Glutaryl CoA acceptor 2 3 oxidoreductase decarboxylating, EC 1.3.99.7
   H+ + FAD + Glutaryl-CoA <=> FADH2 + CO2 + Crotonyl-CoA  (cytosol_0)
   Genes: fig or 222.273.peg.4826
   Note: PROTEIN_ASSOCIATION:fig|222.273.peg.4826

4. Butanoyl CoA oxygen 2 oxidoreductase, EC 1.3.3.6, 1.3.8.1, 1.3.99.-
   FADH2 + Crotonyl-CoA => H+ + FAD + Butyryl-CoA  (cytosol_0)
   Genes: fig or 222.273.peg.127
   Note: PROTEIN_ASSOCIATION:fig|222.273.peg.127

5. S 3 Hydroxybutanoyl CoA hydro lyase, EC 4.2.1.-, 4.2.1.17, 4.2.1.55
   (S)-3-Hydroxybutyryl-CoA <=> H2O + Crotonyl-CoA  (cytosol_0)
   Genes: fig or 222.273.peg.3063 or fig or 222.273.peg.966 or fig or 222.273.peg.4386 or fig or 222.273.peg.4368 or fig or 222.273.peg.2407 or fig or 222.273.peg.4817 or fig or 222.273.peg.3516 or fig or 222.273.peg.619 or fig or 222.273.peg.3857 or fig or 222.273.peg.462 or fig or 222.273.peg.989 or fig or 222.273.peg.461 or fig or 222.273.peg.3725
   Note: PROTEIN_ASSOCIATION:(fig|222.273.peg.3063 or fig|222.273.peg.966 or fig|222.273.peg.4386 or fig|222.273.peg.4368 or fig|222.273.peg.2407 or fig|222.273.peg.4817 or fig|222.273.peg.3516 or fig|222.273.peg.619 or fig|222.273.peg.3857 or fig|222.273.peg.462 or fig|222.273.peg.989 or fig|222.273.peg.461 or fig|222.273.peg.3725)

6. primary, EC 1.1.1.1, 1.1.1.71
   NAD + 1-Alcohol <=> H+ + NADH + RCHO  (cytosol_0)
   Genes: fig or 222.273.peg.4820 or fig or 222.273.peg.2360 or fig or 222.273.peg.4225 or fig or 222.273.peg.3134 or fig or 222.273.peg.6042
   Note: PROTEIN_ASSOCIATION:(fig|222.273.peg.4820 or fig|222.273.peg.2360 or fig|222.273.peg.4225 or fig|222.273.peg.3134 or fig|222.273.peg.6042)

7. S 3 Hydroxybutanoyl CoA 3 epimerase, EC 5.1.2.3
   (S)-3-Hydroxybutyryl-CoA <=> (R)-3-Hydroxybutanoyl-CoA  (cytosol_0)
   Genes: (fig or 222.273.peg.3516 or fig or 222.273.peg.4368) or (fig or 222.273.peg.4368 or fig or 222.273.peg.3516)
   Note: PROTEIN_ASSOCIATION:((fig|222.273.peg.3516 or fig|222.273.peg.4368) or (fig|222.273.peg.4368 or fig|222.273.peg.3516))

Subsystem: Fatty Acid Degradation